SRR9221997.asm1 (Gibbons-Lab/2021_microbiome_course_data): Glycolysis / Gluconeogenesis
Organism: an organism or community that the file does not name
26 reactions and 32 genes.
The model file names no subsystems; reactions are grouped by the subsystem or pathway that their identifiers have in BiGG, VMH, KEGG or MetaCyc, so a group may be only a fragment of its pathway.

- H2O + Salicin 6-phosphate ⇌ 2-(Hydroxymethyl)phenol + D-Glucose 6-phosphate in the cytosol. 6-phospho-beta-glucosidase (EC 3.2.1.86), encoded by k141_64_14.
- D-Glucose 6-phosphate + H2O → D-Glucose + Phosphate in the cytosol. Glucose-6-phosphate phosphatase (EC 3.1.3.58, 3.1.3.9), encoded by k141_183_49 or k141_187_6.
- Alpha D-glucose ⇌ D-Glucose in the cytosol. GalMr_2, encoded by k141_183_70.
- ATP + D-Glucose → ADP + D-Glucose 6-phosphate + H+ in the cytosol. Hexokinase (D-glucose:ATP) (EC 2.7.1.1, 2.7.1.2), encoded by k141_46_42.
- D-Glucose 6-phosphate ⇌ D-Fructose 6-phosphate in the cytosol. Glucose-6-phosphate isomerase (EC 5.3.1.9), encoded by k141_23_14.
- Beta D glucose 6 phosphate ⇌ D-Fructose 6-phosphate in the cytosol. Glucose 6 phosphate isomerase (EC 5.3.1.9), encoded by k141_23_14.
- ATP + D-Fructose 6-phosphate → ADP + D-Fructose 1,6-bisphosphate + H+ in the cytosol. Phosphofructokinase (EC 2.7.1.11), encoded by k141_116_64.
- D-Fructose 1,6-bisphosphate ⇌ Dihydroxyacetone phosphate + Glyceraldehyde 3-phosphate in the cytosol. Fructose-bisphosphate aldolase (EC 4.1.2.13), encoded by k141_56_25.
- Dihydroxyacetone phosphate ⇌ Glyceraldehyde 3-phosphate in the cytosol. Triose-phosphate isomerase (EC 5.3.1.1), encoded by k141_112_6 or k141_112_7.
- Glyceraldehyde 3-phosphate + NAD+ + Phosphate ⇌ 3-Phospho-D-glyceroyl phosphate + H+ + NADH in the cytosol. Glyceraldehyde-3-phosphate dehydrogenase (EC 1.2.1.12, 1.2.1.59), encoded by k141_112_8.
- 3-Phospho-D-glyceroyl phosphate + H+ + NADPH → Glyceraldehyde 3-phosphate + NADP+ + Phosphate in the cytosol. Glyceraldehyde-3-phosphate dehydrogenase (NAD(P)+) (phosphorylating) (EC 1.2.1.13, 1.2.1.59), encoded by k141_112_8.
- 3-Phospho-D-glycerate + ATP ⇌ 3-Phospho-D-glyceroyl phosphate + ADP in the cytosol. Phosphoglycerate kinase (EC 2.7.2.3), encoded by k141_112_7.
- D-Fructose 1,6-bisphosphate + H2O → D-Fructose 6-phosphate + Phosphate in the cytosol. Fructose-bisphosphatase (EC 3.1.3.11), encoded by k141_156_42 or k141_46_75.
- Alpha-D-glucose 6 phosphate ⇌ D-Fructose 6-phosphate in the cytosol. Glucose-6-phosphateisomerase,glycosome, encoded by k141_23_14.
- Ethanol + NADP+ ⇌ Acetaldehyde + H+ + NADPH in the cytosol. Alcohol dehydrogenase (ethanol, NADP) (EC 1.1.1.1, 1.1.1.184, 1.1.1.2, 1.1.1.21, 1.1.1.71), encoded by k141_101_39 or k141_109_7 or k141_143_19.
- D-Glycerate 2-phosphate ⇌ H2O + Phosphoenolpyruvate in the cytosol. Enolase (EC 4.2.1.11), encoded by k141_112_5.
- ADP + H+ + Phosphoenolpyruvate → ATP + Pyruvate in the cytosol. Pyruvate kinase (EC 2.7.1.40), encoded by k141_116_63 or k141_139_24.
- L-Lactate + NAD+ ⇌ H+ + NADH + Pyruvate in the cytosol. L-lactate dehydrogenase (EC 1.1.1.27), encoded by k141_141_16.
- ATP + H2O + Pyruvate → AMP + 2 H+ + Phosphoenolpyruvate + Phosphate in the cytosol. Phosphoenolpyruvate synthase (EC 2.7.9.2), encoded by k141_166_92.
- D-Glucose 1-phosphate + H2O → D-Glucose + Phosphate in the cytosol. Glucose-1-phosphatase (EC 3.1.3.10), encoded by k141_156_42.
- ATP + D-Glucose 1-phosphate + H+ → ADPglucose + Diphosphate in the cytosol. Glucose-1-phosphate adenylyltransferase (EC 2.7.7.27), encoded by k141_166_75 or k141_56_14 or (k141_56_14 and k141_56_15).
- ATP + Alpha D-glucose → ADP + Alpha-D-glucose 6 phosphate + H+ in the cytosol. Glucokinase/hexokinase (glc-A), encoded by k141_46_42.
- D-Glucose 1-phosphate ⇌ Alpha-D-glucose 6 phosphate in the cytosol. Phosphoglucomutase (EC 5.4.2.2, 5.4.2.5), encoded by k141_112_20.
- D-Glycerate 2-phosphate ⇌ 3-Phospho-D-glycerate in the cytosol. Phosphoglycerate mutase (EC 5.4.2.1, 5.4.2.11, 5.4.2.12), encoded by k141_116_30 or k141_46_85 or k141_64_19 or k141_64_8 or k141_67_18 or k141_74_3.
- Glycogen C6H10O5 → Branching glycogen in the cytosol. 1,4-alpha-glucan branching enzyme (glycogen -> bglycogen) (EC 2.4.1.18), encoded by k141_56_13.
- Branching glycogen → Glycogen C6H10O5 in the cytosol. Glycogen debranching enzyme (bglycogen -> glycogen) (EC 2.4.1.18), no gene assigned.

Genes: k141_64_14, k141_101_39, k141_109_7, k141_143_19, k141_112_5, k141_56_25, k141_156_42, k141_46_75, k141_23_14, k141_183_49, k141_187_6, k141_112_8, k141_56_13, k141_166_75, k141_56_14, k141_56_15, k141_46_42, k141_183_70, k141_141_16, k141_116_64, k141_112_20, k141_112_7, k141_116_30, k141_46_85, k141_64_19, k141_64_8, k141_67_18, k141_74_3, k141_166_92, k141_116_63, k141_139_24, k141_112_6